v1 (niazchebuet/mazie_CH): Pyrimidine metabolism (part 1 of 4)
Organism: Zea mays
178 reactions and 83 genes.
The model file names no subsystems; reactions are grouped by the subsystem or pathway that their identifiers have in BiGG, VMH, KEGG or MetaCyc, so a group may be only a fragment of its pathway.

- H2O + UDP => Orthophosphate + UMP in the  Bundle sheath plastid. UDP phosphohydrolase, no gene assigned.
- ATP + UMP => UDP + ADP in the  Bundle sheath plastid. ATP UMP phosphotransferase, encoded by LOC100217180 [GRMZM2G149535] or GRMZM2G067453 or LOC100282859 [GRMZM2G139462] or LOC100283047 [GRMZM2G079944] or LOC100282335 [GRMZM5G801436] or LOC100193828 [GRMZM2G149281].
- H2O + UMP => Orthophosphate + Uridine in the  Bundle sheath plastid. Uridine 5'-monophosphate phosphohydrolase, encoded by LOC100284704 [GRMZM2G102404] or LOC100280755 [GRMZM2G037379].
- ATP + Uridine <=> ADP + UMP in the  Bundle sheath plastid. ATP uridine 5'-phosphotransferase, encoded by GRMZM2G034143.
- UMP + dTDP => Uridine + dTTP in the  Bundle sheath plastid. dTTP uridine 5'-phosphotransferase, encoded by GRMZM2G034143.
- H2O + Uridine => Uracil + D-Ribose in the  Bundle sheath plastid. Uridine ribohydrolase, encoded by LOC100274097 [GRMZM2G085960] or LOC100282231 [GRMZM2G104999] or LOC100274097 [GRMZM2G085960] or LOC542168 [GRMZM2G015344] or LOC100282231 [GRMZM2G104999] or LOC542168 [GRMZM2G015344].
- NAD + 5,6-Dihydrouracil <=> H+ + NADH + Uracil in the  Bundle sheath plastid. 5,6-Dihydrouracil NAD+ oxidoreductase, no gene assigned.
- dUDP + UMP => dUTP + Uridine in the  Bundle sheath plastid. dUTP uridine 5'-phosphotransferase, encoded by GRMZM2G034143.
- H2O + dUTP => Diphosphate + dUMP in the  Bundle sheath plastid. dUTP nucleotidohydrolase, encoded by LOC100283993 [GRMZM2G020295] or LOC103643771 [GRMZM2G044762].
- H2O + dCMP <=> Ammonia + dUMP in the  Bundle sheath plastid. dCMP aminohydrolase, encoded by LOC100285892 [GRMZM2G124091] or LOC100272576 [GRMZM5G840909].
- ATP + Deoxyuridine <=> ADP + dUMP in the  Bundle sheath plastid. ATP deoxyuridine 5'-phosphotransferase, encoded by LOC100144301 [GRMZM2G048821].
- 5,10-Methylenetetrahydrofolate + dUMP => Dihydrofolate + dTMP in the  Bundle sheath plastid. 5,10-Methylenetetrahydrofolate dUMP C-methyltransferase, encoded by LOC100286018 [GRMZM2G139880].
- ATP + Thymidine <=> ADP + dTMP in the  Bundle sheath plastid. ATP thymidine 5'-phosphotransferase, encoded by LOC100144301 [GRMZM2G048821].
- ATP + dTMP => ADP + dTDP in the  Bundle sheath plastid. ATP dTMP phosphotransferase, encoded by GRMZM2G307470 or LOC103654955 [GRMZM2G023399] or GRMZM2G307470 or LOC103649177 [GRMZM5G883511] or GRMZM2G307470 or AC187088.3_FGP002 or GRMZM2G307470 or LOC100275842 [GRMZM2G031620] or GRMZM2G307470 or LOC100281735 [GRMZM2G141009] or GRMZM2G307470 or LOC100282335 [GRMZM5G801436] or GRMZM2G307470 or LOC100382527 [GRMZM2G030628] or GRMZM2G307470 or LOC100193828 [GRMZM2G149281] or GRMZM2G307470 or LOC103647875 [GRMZM2G141551] or GRMZM2G307470 or GRMZM2G000129 or LOC103654955 [GRMZM2G023399] or LOC103649177 [GRMZM5G883511] or LOC103654955 [GRMZM2G023399] or AC187088.3_FGP002 or LOC103654955 [GRMZM2G023399] or LOC100275842 [GRMZM2G031620] or LOC103654955 [GRMZM2G023399] or LOC100281735 [GRMZM2G141009] or LOC103654955 [GRMZM2G023399] or LOC100282335 [GRMZM5G801436] or LOC103654955 [GRMZM2G023399] or LOC100382527 [GRMZM2G030628] or LOC103654955 [GRMZM2G023399] or LOC100193828 [GRMZM2G149281] or LOC103654955 [GRMZM2G023399] or LOC103647875 [GRMZM2G141551] or LOC103654955 [GRMZM2G023399] or GRMZM2G000129 or LOC103649177 [GRMZM5G883511] or AC187088.3_FGP002 or LOC103649177 [GRMZM5G883511] or LOC100275842 [GRMZM2G031620] or LOC103649177 [GRMZM5G883511] or LOC100281735 [GRMZM2G141009] or LOC103649177 [GRMZM5G883511] or LOC100282335 [GRMZM5G801436] or LOC103649177 [GRMZM5G883511] or LOC100382527 [GRMZM2G030628] or LOC103649177 [GRMZM5G883511] or LOC100193828 [GRMZM2G149281] or LOC103649177 [GRMZM5G883511] or LOC103647875 [GRMZM2G141551] or LOC103649177 [GRMZM5G883511] or GRMZM2G000129 or AC187088.3_FGP002 or LOC100275842 [GRMZM2G031620] or AC187088.3_FGP002 or LOC100281735 [GRMZM2G141009] or AC187088.3_FGP002 or LOC100282335 [GRMZM5G801436] or AC187088.3_FGP002 or LOC100382527 [GRMZM2G030628] or AC187088.3_FGP002 or LOC100193828 [GRMZM2G149281] or AC187088.3_FGP002 or LOC103647875 [GRMZM2G141551] or AC187088.3_FGP002 or GRMZM2G000129 or LOC100275842 [GRMZM2G031620] or LOC100281735 [GRMZM2G141009] or LOC100275842 [GRMZM2G031620] or LOC100282335 [GRMZM5G801436] or LOC100275842 [GRMZM2G031620] or LOC100382527 [GRMZM2G030628] or LOC100275842 [GRMZM2G031620] or LOC100193828 [GRMZM2G149281] or LOC100275842 [GRMZM2G031620] or LOC103647875 [GRMZM2G141551] or LOC100275842 [GRMZM2G031620] or GRMZM2G000129 or LOC100281735 [GRMZM2G141009] or LOC100282335 [GRMZM5G801436] or LOC100281735 [GRMZM2G141009] or LOC100382527 [GRMZM2G030628] or LOC100281735 [GRMZM2G141009] or LOC100193828 [GRMZM2G149281] or LOC100281735 [GRMZM2G141009] or LOC103647875 [GRMZM2G141551] or LOC100281735 [GRMZM2G141009] or GRMZM2G000129 or LOC100282335 [GRMZM5G801436] or LOC100382527 [GRMZM2G030628] or LOC100282335 [GRMZM5G801436] or LOC100193828 [GRMZM2G149281] or LOC100282335 [GRMZM5G801436] or LOC103647875 [GRMZM2G141551] or LOC100282335 [GRMZM5G801436] or GRMZM2G000129 or LOC100382527 [GRMZM2G030628] or LOC100193828 [GRMZM2G149281] or LOC100382527 [GRMZM2G030628] or LOC103647875 [GRMZM2G141551] or LOC100382527 [GRMZM2G030628] or GRMZM2G000129 or LOC100193828 [GRMZM2G149281] or LOC103647875 [GRMZM2G141551] or LOC100193828 [GRMZM2G149281] or GRMZM2G000129 or LOC103647875 [GRMZM2G141551] or GRMZM2G000129.
- ATP + dTDP => ADP + dTTP in the  Bundle sheath plastid. ATP dTDP phosphotransferase, encoded by LOC100285401 [GRMZM2G095302] or GRMZM2G050994 or LOC100285401 [GRMZM2G095302] or GRMZM2G163679 or LOC100285401 [GRMZM2G095302] or GRMZM2G023191 or LOC100285401 [GRMZM2G095302] or GRMZM2G142967 or LOC100285401 [GRMZM2G095302] or GRMZM2G029926 or LOC100285401 [GRMZM2G095302] or GRMZM2G179854 or LOC100285401 [GRMZM2G095302] or GRMZM2G097084 or LOC100285401 [GRMZM2G095302] or GRMZM2G165083 or LOC100285401 [GRMZM2G095302] or LOC100283790 [GRMZM2G013478] or LOC100285401 [GRMZM2G095302] or LOC103642518 [GRMZM2G107616] or LOC100285401 [GRMZM2G095302] or LOC100283650 [GRMZM2G125893] or LOC100285401 [GRMZM2G095302] or ndk1 or LOC100285401 [GRMZM2G095302] or LOC100283855 [GRMZM5G833747] or LOC100285401 [GRMZM2G095302] or LOC100282166 [GRMZM2G060464] or LOC100285401 [GRMZM2G095302] or LOC103648617 [GRMZM2G106099] or LOC100285401 [GRMZM2G095302] or GRMZM2G001524 or LOC100285401 [GRMZM2G095302] or GRMZM2G178576 or GRMZM2G050994 or GRMZM2G163679 or GRMZM2G050994 or GRMZM2G023191 or GRMZM2G050994 or GRMZM2G142967 or GRMZM2G050994 or GRMZM2G029926 or GRMZM2G050994 or GRMZM2G179854 or GRMZM2G050994 or GRMZM2G097084 or GRMZM2G050994 or GRMZM2G165083 or GRMZM2G050994 or LOC100283790 [GRMZM2G013478] or GRMZM2G050994 or LOC103642518 [GRMZM2G107616] or GRMZM2G050994 or LOC100283650 [GRMZM2G125893] or GRMZM2G050994 or ndk1 or GRMZM2G050994 or LOC100283855 [GRMZM5G833747] or GRMZM2G050994 or LOC100282166 [GRMZM2G060464] or GRMZM2G050994 or LOC103648617 [GRMZM2G106099] or GRMZM2G050994 or GRMZM2G001524 or GRMZM2G050994 or GRMZM2G178576 or GRMZM2G163679 or GRMZM2G023191 or GRMZM2G163679 or GRMZM2G142967 or GRMZM2G163679 or GRMZM2G029926 or GRMZM2G163679 or GRMZM2G179854 or GRMZM2G163679 or GRMZM2G097084 or GRMZM2G163679 or GRMZM2G165083 or GRMZM2G163679 or LOC100283790 [GRMZM2G013478] or GRMZM2G163679 or LOC103642518 [GRMZM2G107616] or GRMZM2G163679 or LOC100283650 [GRMZM2G125893] or GRMZM2G163679 or ndk1 or GRMZM2G163679 or LOC100283855 [GRMZM5G833747] or GRMZM2G163679 or LOC100282166 [GRMZM2G060464] or GRMZM2G163679 or LOC103648617 [GRMZM2G106099] or GRMZM2G163679 or GRMZM2G001524 or GRMZM2G163679 or GRMZM2G178576 or GRMZM2G023191 or GRMZM2G142967 or GRMZM2G023191 or GRMZM2G029926 or GRMZM2G023191 or GRMZM2G179854 or GRMZM2G023191 or GRMZM2G097084 or GRMZM2G023191 or GRMZM2G165083 or GRMZM2G023191 or LOC100283790 [GRMZM2G013478] or GRMZM2G023191 or LOC103642518 [GRMZM2G107616] or GRMZM2G023191 or LOC100283650 [GRMZM2G125893] or GRMZM2G023191 or ndk1 or GRMZM2G023191 or LOC100283855 [GRMZM5G833747] or GRMZM2G023191 or LOC100282166 [GRMZM2G060464] or GRMZM2G023191 or LOC103648617 [GRMZM2G106099] or GRMZM2G023191 or GRMZM2G001524 or GRMZM2G023191 or GRMZM2G178576 or GRMZM2G142967 or GRMZM2G029926 or GRMZM2G142967 or GRMZM2G179854 or GRMZM2G142967 or GRMZM2G097084 or GRMZM2G142967 or GRMZM2G165083 or GRMZM2G142967 or LOC100283790 [GRMZM2G013478] or GRMZM2G142967 or LOC103642518 [GRMZM2G107616] or GRMZM2G142967 or LOC100283650 [GRMZM2G125893] or GRMZM2G142967 or ndk1 or GRMZM2G142967 or LOC100283855 [GRMZM5G833747] or GRMZM2G142967 or LOC100282166 [GRMZM2G060464] or GRMZM2G142967 or LOC103648617 [GRMZM2G106099] or GRMZM2G142967 or GRMZM2G001524 or GRMZM2G142967 or GRMZM2G178576 or GRMZM2G029926 or GRMZM2G179854 or GRMZM2G029926 or GRMZM2G097084 or GRMZM2G029926 or GRMZM2G165083 or GRMZM2G029926 or LOC100283790 [GRMZM2G013478] or GRMZM2G029926 or LOC103642518 [GRMZM2G107616] or GRMZM2G029926 or LOC100283650 [GRMZM2G125893] or GRMZM2G029926 or ndk1 or GRMZM2G029926 or LOC100283855 [GRMZM5G833747] or GRMZM2G029926 or LOC100282166 [GRMZM2G060464] or GRMZM2G029926 or LOC103648617 [GRMZM2G106099] or GRMZM2G029926 or GRMZM2G001524 or GRMZM2G029926 or GRMZM2G178576 or GRMZM2G179854 or GRMZM2G097084 or GRMZM2G179854 or GRMZM2G165083 or GRMZM2G179854 or LOC100283790 [GRMZM2G013478] or GRMZM2G179854 or LOC103642518 [GRMZM2G107616] or GRMZM2G179854 or LOC100283650 [GRMZM2G125893] or GRMZM2G179854 or ndk1 or GRMZM2G179854 or LOC100283855 [GRMZM5G833747] or GRMZM2G179854 or LOC100282166 [GRMZM2G060464] or GRMZM2G179854 or LOC103648617 [GRMZM2G106099] or GRMZM2G179854 or GRMZM2G001524 or GRMZM2G179854 or GRMZM2G178576 or GRMZM2G097084 or GRMZM2G165083 or GRMZM2G097084 or LOC100283790 [GRMZM2G013478] or GRMZM2G097084 or LOC103642518 [GRMZM2G107616] or GRMZM2G097084 or LOC100283650 [GRMZM2G125893] or GRMZM2G097084 or ndk1 or GRMZM2G097084 or LOC100283855 [GRMZM5G833747] or GRMZM2G097084 or LOC100282166 [GRMZM2G060464] or GRMZM2G097084 or LOC103648617 [GRMZM2G106099] or GRMZM2G097084 or GRMZM2G001524 or GRMZM2G097084 or GRMZM2G178576 or GRMZM2G165083 or LOC100283790 [GRMZM2G013478] or GRMZM2G165083 or LOC103642518 [GRMZM2G107616] or GRMZM2G165083 or LOC100283650 [GRMZM2G125893] or GRMZM2G165083 or ndk1 or GRMZM2G165083 or LOC100283855 [GRMZM5G833747] or GRMZM2G165083 or LOC100282166 [GRMZM2G060464] or GRMZM2G165083 or LOC103648617 [GRMZM2G106099] or GRMZM2G165083 or GRMZM2G001524 or GRMZM2G165083 or GRMZM2G178576 or LOC100283790 [GRMZM2G013478] or LOC103642518 [GRMZM2G107616] or LOC100283790 [GRMZM2G013478] or LOC100283650 [GRMZM2G125893] or LOC100283790 [GRMZM2G013478] or ndk1 or LOC100283790 [GRMZM2G013478] or LOC100283855 [GRMZM5G833747] or LOC100283790 [GRMZM2G013478] or LOC100282166 [GRMZM2G060464] or LOC100283790 [GRMZM2G013478] or LOC103648617 [GRMZM2G106099] or LOC100283790 [GRMZM2G013478] or GRMZM2G001524 or LOC100283790 [GRMZM2G013478] or GRMZM2G178576 or LOC103642518 [GRMZM2G107616] or LOC100283650 [GRMZM2G125893] or LOC103642518 [GRMZM2G107616] or ndk1 or LOC103642518 [GRMZM2G107616] or LOC100283855 [GRMZM5G833747] or LOC103642518 [GRMZM2G107616] or LOC100282166 [GRMZM2G060464] or LOC103642518 [GRMZM2G107616] or LOC103648617 [GRMZM2G106099] or LOC103642518 [GRMZM2G107616] or GRMZM2G001524 or LOC103642518 [GRMZM2G107616] or GRMZM2G178576 or LOC100283650 [GRMZM2G125893] or ndk1 or LOC100283650 [GRMZM2G125893] or LOC100283855 [GRMZM5G833747] or LOC100283650 [GRMZM2G125893] or LOC100282166 [GRMZM2G060464] or LOC100283650 [GRMZM2G125893] or LOC103648617 [GRMZM2G106099] or LOC100283650 [GRMZM2G125893] or GRMZM2G001524 or LOC100283650 [GRMZM2G125893] or GRMZM2G178576 or ndk1 or LOC100283855 [GRMZM5G833747] or ndk1 or LOC100282166 [GRMZM2G060464] or ndk1 or LOC103648617 [GRMZM2G106099] or ndk1 or GRMZM2G001524 or ndk1 or GRMZM2G178576 or LOC100283855 [GRMZM5G833747] or LOC100282166 [GRMZM2G060464] or LOC100283855 [GRMZM5G833747] or LOC103648617 [GRMZM2G106099] or LOC100283855 [GRMZM5G833747] or GRMZM2G001524 or LOC100283855 [GRMZM5G833747] or GRMZM2G178576 or LOC100282166 [GRMZM2G060464] or LOC103648617 [GRMZM2G106099] or LOC100282166 [GRMZM2G060464] or GRMZM2G001524 or LOC100282166 [GRMZM2G060464] or GRMZM2G178576 or LOC103648617 [GRMZM2G106099] or GRMZM2G001524 or LOC103648617 [GRMZM2G106099] or GRMZM2G178576 or GRMZM2G001524 or GRMZM2G178576 or LOC100283790 [GRMZM2G013478].
- H2O + UDP => Orthophosphate + UMP in the  Mesophyll plastid. UDP phosphohydrolase, no gene assigned.
- ATP + UMP => UDP + ADP in the  Mesophyll plastid. ATP UMP phosphotransferase, encoded by LOC100217180 [GRMZM2G149535] or GRMZM2G067453 or LOC100282859 [GRMZM2G139462] or LOC100283047 [GRMZM2G079944] or LOC100282335 [GRMZM5G801436] or LOC100193828 [GRMZM2G149281].
- H2O + UMP => Orthophosphate + Uridine in the  Mesophyll plastid. Uridine 5'-monophosphate phosphohydrolase, encoded by LOC100284704 [GRMZM2G102404] or LOC100280755 [GRMZM2G037379].
- ATP + Uridine <=> ADP + UMP in the  Mesophyll plastid. ATP uridine 5'-phosphotransferase, encoded by GRMZM2G034143.
- UDP + UMP => UTP + Uridine in the  Mesophyll plastid. UTP uridine 5'-phosphotransferase, encoded by GRMZM2G034143.
- H2O + ATP + Gln + UTP => Orthophosphate + ADP + CTP + Glt in the  Mesophyll plastid. UTP L-glutamine amido-ligase (ADP-forming), encoded by LOC100285653 [GRMZM2G153058].
- ATP + CDP <=> ADP + CTP in the  Mesophyll plastid. ATP CDP phosphotransferase, encoded by LOC100285401 [GRMZM2G095302] or GRMZM2G050994 or LOC100285401 [GRMZM2G095302] or GRMZM2G163679 or LOC100285401 [GRMZM2G095302] or GRMZM2G023191 or LOC100285401 [GRMZM2G095302] or GRMZM2G142967 or LOC100285401 [GRMZM2G095302] or GRMZM2G029926 or LOC100285401 [GRMZM2G095302] or GRMZM2G179854 or LOC100285401 [GRMZM2G095302] or GRMZM2G097084 or LOC100285401 [GRMZM2G095302] or GRMZM2G165083 or LOC100285401 [GRMZM2G095302] or LOC100283790 [GRMZM2G013478] or LOC100285401 [GRMZM2G095302] or LOC103642518 [GRMZM2G107616] or LOC100285401 [GRMZM2G095302] or LOC100283650 [GRMZM2G125893] or LOC100285401 [GRMZM2G095302] or ndk1 or LOC100285401 [GRMZM2G095302] or LOC100283855 [GRMZM5G833747] or LOC100285401 [GRMZM2G095302] or LOC100282166 [GRMZM2G060464] or LOC100285401 [GRMZM2G095302] or LOC103648617 [GRMZM2G106099] or LOC100285401 [GRMZM2G095302] or GRMZM2G001524 or LOC100285401 [GRMZM2G095302] or GRMZM2G178576 or GRMZM2G050994 or GRMZM2G163679 or GRMZM2G050994 or GRMZM2G023191 or GRMZM2G050994 or GRMZM2G142967 or GRMZM2G050994 or GRMZM2G029926 or GRMZM2G050994 or GRMZM2G179854 or GRMZM2G050994 or GRMZM2G097084 or GRMZM2G050994 or GRMZM2G165083 or GRMZM2G050994 or LOC100283790 [GRMZM2G013478] or GRMZM2G050994 or LOC103642518 [GRMZM2G107616] or GRMZM2G050994 or LOC100283650 [GRMZM2G125893] or GRMZM2G050994 or ndk1 or GRMZM2G050994 or LOC100283855 [GRMZM5G833747] or GRMZM2G050994 or LOC100282166 [GRMZM2G060464] or GRMZM2G050994 or LOC103648617 [GRMZM2G106099] or GRMZM2G050994 or GRMZM2G001524 or GRMZM2G050994 or GRMZM2G178576 or GRMZM2G163679 or GRMZM2G023191 or GRMZM2G163679 or GRMZM2G142967 or GRMZM2G163679 or GRMZM2G029926 or GRMZM2G163679 or GRMZM2G179854 or GRMZM2G163679 or GRMZM2G097084 or GRMZM2G163679 or GRMZM2G165083 or GRMZM2G163679 or LOC100283790 [GRMZM2G013478] or GRMZM2G163679 or LOC103642518 [GRMZM2G107616] or GRMZM2G163679 or LOC100283650 [GRMZM2G125893] or GRMZM2G163679 or ndk1 or GRMZM2G163679 or LOC100283855 [GRMZM5G833747] or GRMZM2G163679 or LOC100282166 [GRMZM2G060464] or GRMZM2G163679 or LOC103648617 [GRMZM2G106099] or GRMZM2G163679 or GRMZM2G001524 or GRMZM2G163679 or GRMZM2G178576 or GRMZM2G023191 or GRMZM2G142967 or GRMZM2G023191 or GRMZM2G029926 or GRMZM2G023191 or GRMZM2G179854 or GRMZM2G023191 or GRMZM2G097084 or GRMZM2G023191 or GRMZM2G165083 or GRMZM2G023191 or LOC100283790 [GRMZM2G013478] or GRMZM2G023191 or LOC103642518 [GRMZM2G107616] or GRMZM2G023191 or LOC100283650 [GRMZM2G125893] or GRMZM2G023191 or ndk1 or GRMZM2G023191 or LOC100283855 [GRMZM5G833747] or GRMZM2G023191 or LOC100282166 [GRMZM2G060464] or GRMZM2G023191 or LOC103648617 [GRMZM2G106099] or GRMZM2G023191 or GRMZM2G001524 or GRMZM2G023191 or GRMZM2G178576 or GRMZM2G142967 or GRMZM2G029926 or GRMZM2G142967 or GRMZM2G179854 or GRMZM2G142967 or GRMZM2G097084 or GRMZM2G142967 or GRMZM2G165083 or GRMZM2G142967 or LOC100283790 [GRMZM2G013478] or GRMZM2G142967 or LOC103642518 [GRMZM2G107616] or GRMZM2G142967 or LOC100283650 [GRMZM2G125893] or GRMZM2G142967 or ndk1 or GRMZM2G142967 or LOC100283855 [GRMZM5G833747] or GRMZM2G142967 or LOC100282166 [GRMZM2G060464] or GRMZM2G142967 or LOC103648617 [GRMZM2G106099] or GRMZM2G142967 or GRMZM2G001524 or GRMZM2G142967 or GRMZM2G178576 or GRMZM2G029926 or GRMZM2G179854 or GRMZM2G029926 or GRMZM2G097084 or GRMZM2G029926 or GRMZM2G165083 or GRMZM2G029926 or LOC100283790 [GRMZM2G013478] or GRMZM2G029926 or LOC103642518 [GRMZM2G107616] or GRMZM2G029926 or LOC100283650 [GRMZM2G125893] or GRMZM2G029926 or ndk1 or GRMZM2G029926 or LOC100283855 [GRMZM5G833747] or GRMZM2G029926 or LOC100282166 [GRMZM2G060464] or GRMZM2G029926 or LOC103648617 [GRMZM2G106099] or GRMZM2G029926 or GRMZM2G001524 or GRMZM2G029926 or GRMZM2G178576 or GRMZM2G179854 or GRMZM2G097084 or GRMZM2G179854 or GRMZM2G165083 or GRMZM2G179854 or LOC100283790 [GRMZM2G013478] or GRMZM2G179854 or LOC103642518 [GRMZM2G107616] or GRMZM2G179854 or LOC100283650 [GRMZM2G125893] or GRMZM2G179854 or ndk1 or GRMZM2G179854 or LOC100283855 [GRMZM5G833747] or GRMZM2G179854 or LOC100282166 [GRMZM2G060464] or GRMZM2G179854 or LOC103648617 [GRMZM2G106099] or GRMZM2G179854 or GRMZM2G001524 or GRMZM2G179854 or GRMZM2G178576 or GRMZM2G097084 or GRMZM2G165083 or GRMZM2G097084 or LOC100283790 [GRMZM2G013478] or GRMZM2G097084 or LOC103642518 [GRMZM2G107616] or GRMZM2G097084 or LOC100283650 [GRMZM2G125893] or GRMZM2G097084 or ndk1 or GRMZM2G097084 or LOC100283855 [GRMZM5G833747] or GRMZM2G097084 or LOC100282166 [GRMZM2G060464] or GRMZM2G097084 or LOC103648617 [GRMZM2G106099] or GRMZM2G097084 or GRMZM2G001524 or GRMZM2G097084 or GRMZM2G178576 or GRMZM2G165083 or LOC100283790 [GRMZM2G013478] or GRMZM2G165083 or LOC103642518 [GRMZM2G107616] or GRMZM2G165083 or LOC100283650 [GRMZM2G125893] or GRMZM2G165083 or ndk1 or GRMZM2G165083 or LOC100283855 [GRMZM5G833747] or GRMZM2G165083 or LOC100282166 [GRMZM2G060464] or GRMZM2G165083 or LOC103648617 [GRMZM2G106099] or GRMZM2G165083 or GRMZM2G001524 or GRMZM2G165083 or GRMZM2G178576 or LOC100283790 [GRMZM2G013478] or LOC103642518 [GRMZM2G107616] or LOC100283790 [GRMZM2G013478] or LOC100283650 [GRMZM2G125893] or LOC100283790 [GRMZM2G013478] or ndk1 or LOC100283790 [GRMZM2G013478] or LOC100283855 [GRMZM5G833747] or LOC100283790 [GRMZM2G013478] or LOC100282166 [GRMZM2G060464] or LOC100283790 [GRMZM2G013478] or LOC103648617 [GRMZM2G106099] or LOC100283790 [GRMZM2G013478] or GRMZM2G001524 or LOC100283790 [GRMZM2G013478] or GRMZM2G178576 or LOC103642518 [GRMZM2G107616] or LOC100283650 [GRMZM2G125893] or LOC103642518 [GRMZM2G107616] or ndk1 or LOC103642518 [GRMZM2G107616] or LOC100283855 [GRMZM5G833747] or LOC103642518 [GRMZM2G107616] or LOC100282166 [GRMZM2G060464] or LOC103642518 [GRMZM2G107616] or LOC103648617 [GRMZM2G106099] or LOC103642518 [GRMZM2G107616] or GRMZM2G001524 or LOC103642518 [GRMZM2G107616] or GRMZM2G178576 or LOC100283650 [GRMZM2G125893] or ndk1 or LOC100283650 [GRMZM2G125893] or LOC100283855 [GRMZM5G833747] or LOC100283650 [GRMZM2G125893] or LOC100282166 [GRMZM2G060464] or LOC100283650 [GRMZM2G125893] or LOC103648617 [GRMZM2G106099] or LOC100283650 [GRMZM2G125893] or GRMZM2G001524 or LOC100283650 [GRMZM2G125893] or GRMZM2G178576 or ndk1 or LOC100283855 [GRMZM5G833747] or ndk1 or LOC100282166 [GRMZM2G060464] or ndk1 or LOC103648617 [GRMZM2G106099] or ndk1 or GRMZM2G001524 or ndk1 or GRMZM2G178576 or LOC100283855 [GRMZM5G833747] or LOC100282166 [GRMZM2G060464] or LOC100283855 [GRMZM5G833747] or LOC103648617 [GRMZM2G106099] or LOC100283855 [GRMZM5G833747] or GRMZM2G001524 or LOC100283855 [GRMZM5G833747] or GRMZM2G178576 or LOC100282166 [GRMZM2G060464] or LOC103648617 [GRMZM2G106099] or LOC100282166 [GRMZM2G060464] or GRMZM2G001524 or LOC100282166 [GRMZM2G060464] or GRMZM2G178576 or LOC103648617 [GRMZM2G106099] or GRMZM2G001524 or LOC103648617 [GRMZM2G106099] or GRMZM2G178576 or GRMZM2G001524 or GRMZM2G178576 or LOC100283790 [GRMZM2G013478].
- H2O + UTP => Diphosphate + UMP in the  Mesophyll plastid. Uridine triphosphate pyrophosphohydrolase, encoded by LOC100283993 [GRMZM2G020295].
- UMP + dTDP => Uridine + dTTP in the  Mesophyll plastid. dTTP uridine 5'-phosphotransferase, encoded by GRMZM2G034143.
- H2O + Uridine => Uracil + D-Ribose in the  Mesophyll plastid. Uridine ribohydrolase, encoded by LOC100274097 [GRMZM2G085960] or LOC100282231 [GRMZM2G104999] or LOC100274097 [GRMZM2G085960] or LOC542168 [GRMZM2G015344] or LOC100282231 [GRMZM2G104999] or LOC542168 [GRMZM2G015344].
- 5-Phospho-Alpha-D-Ribose 1-Diphosphate + Uracil => Diphosphate + UMP in the  Mesophyll plastid. UMP diphosphate phospho-alpha-D-ribosyltransferase, encoded by LOC100284489 [GRMZM2G059121].
- dUDP + UMP => dUTP + Uridine in the  Mesophyll plastid. dUTP uridine 5'-phosphotransferase, encoded by GRMZM2G034143.
- Orthophosphate + Uridine => Uracil + Alpha-D-Ribose 1-Phosphate in the  Mesophyll plastid. Uridine phosphate alpha-D-ribosyltransferase, no gene assigned.
- H+ + NADPH + Uracil => NADP + 5,6-Dihydrouracil in the  Mesophyll plastid. 5,6-Dihydrouracil NADP+ oxidoreductase, encoded by LOC100274265 [GRMZM2G181505].
- H2O + 5,6-Dihydrouracil => 3-Ureido-Propionate in the  Mesophyll plastid. 5,6-Dihydrouracil amidohydrolase, encoded by LOC100272767 [GRMZM2G020002].
- H2O + 3-Ureido-Propionate => CO2 + Ammonia + B-Alanine in the  Mesophyll plastid. N-Carbamoyl-beta-alanine amidohydrolase, encoded by LOC100283449 [GRMZM2G077673].
- UDP + ATP => ADP + UTP in the  Bundle sheath plastid. ATP UDP phosphotransferase, encoded by LOC100285401 [GRMZM2G095302] or GRMZM2G050994 or LOC100285401 [GRMZM2G095302] or GRMZM2G163679 or LOC100285401 [GRMZM2G095302] or GRMZM2G023191 or LOC100285401 [GRMZM2G095302] or GRMZM2G142967 or LOC100285401 [GRMZM2G095302] or GRMZM2G029926 or LOC100285401 [GRMZM2G095302] or GRMZM2G179854 or LOC100285401 [GRMZM2G095302] or GRMZM2G097084 or LOC100285401 [GRMZM2G095302] or GRMZM2G165083 or LOC100285401 [GRMZM2G095302] or LOC100283790 [GRMZM2G013478] or LOC100285401 [GRMZM2G095302] or LOC103642518 [GRMZM2G107616] or LOC100285401 [GRMZM2G095302] or LOC100283650 [GRMZM2G125893] or LOC100285401 [GRMZM2G095302] or ndk1 or LOC100285401 [GRMZM2G095302] or LOC100283855 [GRMZM5G833747] or LOC100285401 [GRMZM2G095302] or LOC100282166 [GRMZM2G060464] or LOC100285401 [GRMZM2G095302] or LOC103648617 [GRMZM2G106099] or LOC100285401 [GRMZM2G095302] or GRMZM2G001524 or LOC100285401 [GRMZM2G095302] or GRMZM2G178576 or GRMZM2G050994 or GRMZM2G163679 or GRMZM2G050994 or GRMZM2G023191 or GRMZM2G050994 or GRMZM2G142967 or GRMZM2G050994 or GRMZM2G029926 or GRMZM2G050994 or GRMZM2G179854 or GRMZM2G050994 or GRMZM2G097084 or GRMZM2G050994 or GRMZM2G165083 or GRMZM2G050994 or LOC100283790 [GRMZM2G013478] or GRMZM2G050994 or LOC103642518 [GRMZM2G107616] or GRMZM2G050994 or LOC100283650 [GRMZM2G125893] or GRMZM2G050994 or ndk1 or GRMZM2G050994 or LOC100283855 [GRMZM5G833747] or GRMZM2G050994 or LOC100282166 [GRMZM2G060464] or GRMZM2G050994 or LOC103648617 [GRMZM2G106099] or GRMZM2G050994 or GRMZM2G001524 or GRMZM2G050994 or GRMZM2G178576 or GRMZM2G163679 or GRMZM2G023191 or GRMZM2G163679 or GRMZM2G142967 or GRMZM2G163679 or GRMZM2G029926 or GRMZM2G163679 or GRMZM2G179854 or GRMZM2G163679 or GRMZM2G097084 or GRMZM2G163679 or GRMZM2G165083 or GRMZM2G163679 or LOC100283790 [GRMZM2G013478] or GRMZM2G163679 or LOC103642518 [GRMZM2G107616] or GRMZM2G163679 or LOC100283650 [GRMZM2G125893] or GRMZM2G163679 or ndk1 or GRMZM2G163679 or LOC100283855 [GRMZM5G833747] or GRMZM2G163679 or LOC100282166 [GRMZM2G060464] or GRMZM2G163679 or LOC103648617 [GRMZM2G106099] or GRMZM2G163679 or GRMZM2G001524 or GRMZM2G163679 or GRMZM2G178576 or GRMZM2G023191 or GRMZM2G142967 or GRMZM2G023191 or GRMZM2G029926 or GRMZM2G023191 or GRMZM2G179854 or GRMZM2G023191 or GRMZM2G097084 or GRMZM2G023191 or GRMZM2G165083 or GRMZM2G023191 or LOC100283790 [GRMZM2G013478] or GRMZM2G023191 or LOC103642518 [GRMZM2G107616] or GRMZM2G023191 or LOC100283650 [GRMZM2G125893] or GRMZM2G023191 or ndk1 or GRMZM2G023191 or LOC100283855 [GRMZM5G833747] or GRMZM2G023191 or LOC100282166 [GRMZM2G060464] or GRMZM2G023191 or LOC103648617 [GRMZM2G106099] or GRMZM2G023191 or GRMZM2G001524 or GRMZM2G023191 or GRMZM2G178576 or GRMZM2G142967 or GRMZM2G029926 or GRMZM2G142967 or GRMZM2G179854 or GRMZM2G142967 or GRMZM2G097084 or GRMZM2G142967 or GRMZM2G165083 or GRMZM2G142967 or LOC100283790 [GRMZM2G013478] or GRMZM2G142967 or LOC103642518 [GRMZM2G107616] or GRMZM2G142967 or LOC100283650 [GRMZM2G125893] or GRMZM2G142967 or ndk1 or GRMZM2G142967 or LOC100283855 [GRMZM5G833747] or GRMZM2G142967 or LOC100282166 [GRMZM2G060464] or GRMZM2G142967 or LOC103648617 [GRMZM2G106099] or GRMZM2G142967 or GRMZM2G001524 or GRMZM2G142967 or GRMZM2G178576 or GRMZM2G029926 or GRMZM2G179854 or GRMZM2G029926 or GRMZM2G097084 or GRMZM2G029926 or GRMZM2G165083 or GRMZM2G029926 or LOC100283790 [GRMZM2G013478] or GRMZM2G029926 or LOC103642518 [GRMZM2G107616] or GRMZM2G029926 or LOC100283650 [GRMZM2G125893] or GRMZM2G029926 or ndk1 or GRMZM2G029926 or LOC100283855 [GRMZM5G833747] or GRMZM2G029926 or LOC100282166 [GRMZM2G060464] or GRMZM2G029926 or LOC103648617 [GRMZM2G106099] or GRMZM2G029926 or GRMZM2G001524 or GRMZM2G029926 or GRMZM2G178576 or GRMZM2G179854 or GRMZM2G097084 or GRMZM2G179854 or GRMZM2G165083 or GRMZM2G179854 or LOC100283790 [GRMZM2G013478] or GRMZM2G179854 or LOC103642518 [GRMZM2G107616] or GRMZM2G179854 or LOC100283650 [GRMZM2G125893] or GRMZM2G179854 or ndk1 or GRMZM2G179854 or LOC100283855 [GRMZM5G833747] or GRMZM2G179854 or LOC100282166 [GRMZM2G060464] or GRMZM2G179854 or LOC103648617 [GRMZM2G106099] or GRMZM2G179854 or GRMZM2G001524 or GRMZM2G179854 or GRMZM2G178576 or GRMZM2G097084 or GRMZM2G165083 or GRMZM2G097084 or LOC100283790 [GRMZM2G013478] or GRMZM2G097084 or LOC103642518 [GRMZM2G107616] or GRMZM2G097084 or LOC100283650 [GRMZM2G125893] or GRMZM2G097084 or ndk1 or GRMZM2G097084 or LOC100283855 [GRMZM5G833747] or GRMZM2G097084 or LOC100282166 [GRMZM2G060464] or GRMZM2G097084 or LOC103648617 [GRMZM2G106099] or GRMZM2G097084 or GRMZM2G001524 or GRMZM2G097084 or GRMZM2G178576 or GRMZM2G165083 or LOC100283790 [GRMZM2G013478] or GRMZM2G165083 or LOC103642518 [GRMZM2G107616] or GRMZM2G165083 or LOC100283650 [GRMZM2G125893] or GRMZM2G165083 or ndk1 or GRMZM2G165083 or LOC100283855 [GRMZM5G833747] or GRMZM2G165083 or LOC100282166 [GRMZM2G060464] or GRMZM2G165083 or LOC103648617 [GRMZM2G106099] or GRMZM2G165083 or GRMZM2G001524 or GRMZM2G165083 or GRMZM2G178576 or LOC100283790 [GRMZM2G013478] or LOC103642518 [GRMZM2G107616] or LOC100283790 [GRMZM2G013478] or LOC100283650 [GRMZM2G125893] or LOC100283790 [GRMZM2G013478] or ndk1 or LOC100283790 [GRMZM2G013478] or LOC100283855 [GRMZM5G833747] or LOC100283790 [GRMZM2G013478] or LOC100282166 [GRMZM2G060464] or LOC100283790 [GRMZM2G013478] or LOC103648617 [GRMZM2G106099] or LOC100283790 [GRMZM2G013478] or GRMZM2G001524 or LOC100283790 [GRMZM2G013478] or GRMZM2G178576 or LOC103642518 [GRMZM2G107616] or LOC100283650 [GRMZM2G125893] or LOC103642518 [GRMZM2G107616] or ndk1 or LOC103642518 [GRMZM2G107616] or LOC100283855 [GRMZM5G833747] or LOC103642518 [GRMZM2G107616] or LOC100282166 [GRMZM2G060464] or LOC103642518 [GRMZM2G107616] or LOC103648617 [GRMZM2G106099] or LOC103642518 [GRMZM2G107616] or GRMZM2G001524 or LOC103642518 [GRMZM2G107616] or GRMZM2G178576 or LOC100283650 [GRMZM2G125893] or ndk1 or LOC100283650 [GRMZM2G125893] or LOC100283855 [GRMZM5G833747] or LOC100283650 [GRMZM2G125893] or LOC100282166 [GRMZM2G060464] or LOC100283650 [GRMZM2G125893] or LOC103648617 [GRMZM2G106099] or LOC100283650 [GRMZM2G125893] or GRMZM2G001524 or LOC100283650 [GRMZM2G125893] or GRMZM2G178576 or ndk1 or LOC100283855 [GRMZM5G833747] or ndk1 or LOC100282166 [GRMZM2G060464] or ndk1 or LOC103648617 [GRMZM2G106099] or ndk1 or GRMZM2G001524 or ndk1 or GRMZM2G178576 or LOC100283855 [GRMZM5G833747] or LOC100282166 [GRMZM2G060464] or LOC100283855 [GRMZM5G833747] or LOC103648617 [GRMZM2G106099] or LOC100283855 [GRMZM5G833747] or GRMZM2G001524 or LOC100283855 [GRMZM5G833747] or GRMZM2G178576 or LOC100282166 [GRMZM2G060464] or LOC103648617 [GRMZM2G106099] or LOC100282166 [GRMZM2G060464] or GRMZM2G001524 or LOC100282166 [GRMZM2G060464] or GRMZM2G178576 or LOC103648617 [GRMZM2G106099] or GRMZM2G001524 or LOC103648617 [GRMZM2G106099] or GRMZM2G178576 or GRMZM2G001524 or GRMZM2G178576 or LOC100283790 [GRMZM2G013478].
- H2O + ATP + Gln + UTP => Orthophosphate + ADP + Glt + CTP in the  Bundle sheath plastid. UTP L-glutamine amido-ligase (ADP-forming), encoded by LOC100285653 [GRMZM2G153058].
- ATP + CDP <=> ADP + CTP in the  Bundle sheath plastid. ATP CDP phosphotransferase, encoded by LOC100285401 [GRMZM2G095302] or GRMZM2G050994 or LOC100285401 [GRMZM2G095302] or GRMZM2G163679 or LOC100285401 [GRMZM2G095302] or GRMZM2G023191 or LOC100285401 [GRMZM2G095302] or GRMZM2G142967 or LOC100285401 [GRMZM2G095302] or GRMZM2G029926 or LOC100285401 [GRMZM2G095302] or GRMZM2G179854 or LOC100285401 [GRMZM2G095302] or GRMZM2G097084 or LOC100285401 [GRMZM2G095302] or GRMZM2G165083 or LOC100285401 [GRMZM2G095302] or LOC100283790 [GRMZM2G013478] or LOC100285401 [GRMZM2G095302] or LOC103642518 [GRMZM2G107616] or LOC100285401 [GRMZM2G095302] or LOC100283650 [GRMZM2G125893] or LOC100285401 [GRMZM2G095302] or ndk1 or LOC100285401 [GRMZM2G095302] or LOC100283855 [GRMZM5G833747] or LOC100285401 [GRMZM2G095302] or LOC100282166 [GRMZM2G060464] or LOC100285401 [GRMZM2G095302] or LOC103648617 [GRMZM2G106099] or LOC100285401 [GRMZM2G095302] or GRMZM2G001524 or LOC100285401 [GRMZM2G095302] or GRMZM2G178576 or GRMZM2G050994 or GRMZM2G163679 or GRMZM2G050994 or GRMZM2G023191 or GRMZM2G050994 or GRMZM2G142967 or GRMZM2G050994 or GRMZM2G029926 or GRMZM2G050994 or GRMZM2G179854 or GRMZM2G050994 or GRMZM2G097084 or GRMZM2G050994 or GRMZM2G165083 or GRMZM2G050994 or LOC100283790 [GRMZM2G013478] or GRMZM2G050994 or LOC103642518 [GRMZM2G107616] or GRMZM2G050994 or LOC100283650 [GRMZM2G125893] or GRMZM2G050994 or ndk1 or GRMZM2G050994 or LOC100283855 [GRMZM5G833747] or GRMZM2G050994 or LOC100282166 [GRMZM2G060464] or GRMZM2G050994 or LOC103648617 [GRMZM2G106099] or GRMZM2G050994 or GRMZM2G001524 or GRMZM2G050994 or GRMZM2G178576 or GRMZM2G163679 or GRMZM2G023191 or GRMZM2G163679 or GRMZM2G142967 or GRMZM2G163679 or GRMZM2G029926 or GRMZM2G163679 or GRMZM2G179854 or GRMZM2G163679 or GRMZM2G097084 or GRMZM2G163679 or GRMZM2G165083 or GRMZM2G163679 or LOC100283790 [GRMZM2G013478] or GRMZM2G163679 or LOC103642518 [GRMZM2G107616] or GRMZM2G163679 or LOC100283650 [GRMZM2G125893] or GRMZM2G163679 or ndk1 or GRMZM2G163679 or LOC100283855 [GRMZM5G833747] or GRMZM2G163679 or LOC100282166 [GRMZM2G060464] or GRMZM2G163679 or LOC103648617 [GRMZM2G106099] or GRMZM2G163679 or GRMZM2G001524 or GRMZM2G163679 or GRMZM2G178576 or GRMZM2G023191 or GRMZM2G142967 or GRMZM2G023191 or GRMZM2G029926 or GRMZM2G023191 or GRMZM2G179854 or GRMZM2G023191 or GRMZM2G097084 or GRMZM2G023191 or GRMZM2G165083 or GRMZM2G023191 or LOC100283790 [GRMZM2G013478] or GRMZM2G023191 or LOC103642518 [GRMZM2G107616] or GRMZM2G023191 or LOC100283650 [GRMZM2G125893] or GRMZM2G023191 or ndk1 or GRMZM2G023191 or LOC100283855 [GRMZM5G833747] or GRMZM2G023191 or LOC100282166 [GRMZM2G060464] or GRMZM2G023191 or LOC103648617 [GRMZM2G106099] or GRMZM2G023191 or GRMZM2G001524 or GRMZM2G023191 or GRMZM2G178576 or GRMZM2G142967 or GRMZM2G029926 or GRMZM2G142967 or GRMZM2G179854 or GRMZM2G142967 or GRMZM2G097084 or GRMZM2G142967 or GRMZM2G165083 or GRMZM2G142967 or LOC100283790 [GRMZM2G013478] or GRMZM2G142967 or LOC103642518 [GRMZM2G107616] or GRMZM2G142967 or LOC100283650 [GRMZM2G125893] or GRMZM2G142967 or ndk1 or GRMZM2G142967 or LOC100283855 [GRMZM5G833747] or GRMZM2G142967 or LOC100282166 [GRMZM2G060464] or GRMZM2G142967 or LOC103648617 [GRMZM2G106099] or GRMZM2G142967 or GRMZM2G001524 or GRMZM2G142967 or GRMZM2G178576 or GRMZM2G029926 or GRMZM2G179854 or GRMZM2G029926 or GRMZM2G097084 or GRMZM2G029926 or GRMZM2G165083 or GRMZM2G029926 or LOC100283790 [GRMZM2G013478] or GRMZM2G029926 or LOC103642518 [GRMZM2G107616] or GRMZM2G029926 or LOC100283650 [GRMZM2G125893] or GRMZM2G029926 or ndk1 or GRMZM2G029926 or LOC100283855 [GRMZM5G833747] or GRMZM2G029926 or LOC100282166 [GRMZM2G060464] or GRMZM2G029926 or LOC103648617 [GRMZM2G106099] or GRMZM2G029926 or GRMZM2G001524 or GRMZM2G029926 or GRMZM2G178576 or GRMZM2G179854 or GRMZM2G097084 or GRMZM2G179854 or GRMZM2G165083 or GRMZM2G179854 or LOC100283790 [GRMZM2G013478] or GRMZM2G179854 or LOC103642518 [GRMZM2G107616] or GRMZM2G179854 or LOC100283650 [GRMZM2G125893] or GRMZM2G179854 or ndk1 or GRMZM2G179854 or LOC100283855 [GRMZM5G833747] or GRMZM2G179854 or LOC100282166 [GRMZM2G060464] or GRMZM2G179854 or LOC103648617 [GRMZM2G106099] or GRMZM2G179854 or GRMZM2G001524 or GRMZM2G179854 or GRMZM2G178576 or GRMZM2G097084 or GRMZM2G165083 or GRMZM2G097084 or LOC100283790 [GRMZM2G013478] or GRMZM2G097084 or LOC103642518 [GRMZM2G107616] or GRMZM2G097084 or LOC100283650 [GRMZM2G125893] or GRMZM2G097084 or ndk1 or GRMZM2G097084 or LOC100283855 [GRMZM5G833747] or GRMZM2G097084 or LOC100282166 [GRMZM2G060464] or GRMZM2G097084 or LOC103648617 [GRMZM2G106099] or GRMZM2G097084 or GRMZM2G001524 or GRMZM2G097084 or GRMZM2G178576 or GRMZM2G165083 or LOC100283790 [GRMZM2G013478] or GRMZM2G165083 or LOC103642518 [GRMZM2G107616] or GRMZM2G165083 or LOC100283650 [GRMZM2G125893] or GRMZM2G165083 or ndk1 or GRMZM2G165083 or LOC100283855 [GRMZM5G833747] or GRMZM2G165083 or LOC100282166 [GRMZM2G060464] or GRMZM2G165083 or LOC103648617 [GRMZM2G106099] or GRMZM2G165083 or GRMZM2G001524 or GRMZM2G165083 or GRMZM2G178576 or LOC100283790 [GRMZM2G013478] or LOC103642518 [GRMZM2G107616] or LOC100283790 [GRMZM2G013478] or LOC100283650 [GRMZM2G125893] or LOC100283790 [GRMZM2G013478] or ndk1 or LOC100283790 [GRMZM2G013478] or LOC100283855 [GRMZM5G833747] or LOC100283790 [GRMZM2G013478] or LOC100282166 [GRMZM2G060464] or LOC100283790 [GRMZM2G013478] or LOC103648617 [GRMZM2G106099] or LOC100283790 [GRMZM2G013478] or GRMZM2G001524 or LOC100283790 [GRMZM2G013478] or GRMZM2G178576 or LOC103642518 [GRMZM2G107616] or LOC100283650 [GRMZM2G125893] or LOC103642518 [GRMZM2G107616] or ndk1 or LOC103642518 [GRMZM2G107616] or LOC100283855 [GRMZM5G833747] or LOC103642518 [GRMZM2G107616] or LOC100282166 [GRMZM2G060464] or LOC103642518 [GRMZM2G107616] or LOC103648617 [GRMZM2G106099] or LOC103642518 [GRMZM2G107616] or GRMZM2G001524 or LOC103642518 [GRMZM2G107616] or GRMZM2G178576 or LOC100283650 [GRMZM2G125893] or ndk1 or LOC100283650 [GRMZM2G125893] or LOC100283855 [GRMZM5G833747] or LOC100283650 [GRMZM2G125893] or LOC100282166 [GRMZM2G060464] or LOC100283650 [GRMZM2G125893] or LOC103648617 [GRMZM2G106099] or LOC100283650 [GRMZM2G125893] or GRMZM2G001524 or LOC100283650 [GRMZM2G125893] or GRMZM2G178576 or ndk1 or LOC100283855 [GRMZM5G833747] or ndk1 or LOC100282166 [GRMZM2G060464] or ndk1 or LOC103648617 [GRMZM2G106099] or ndk1 or GRMZM2G001524 or ndk1 or GRMZM2G178576 or LOC100283855 [GRMZM5G833747] or LOC100282166 [GRMZM2G060464] or LOC100283855 [GRMZM5G833747] or LOC103648617 [GRMZM2G106099] or LOC100283855 [GRMZM5G833747] or GRMZM2G001524 or LOC100283855 [GRMZM5G833747] or GRMZM2G178576 or LOC100282166 [GRMZM2G060464] or LOC103648617 [GRMZM2G106099] or LOC100282166 [GRMZM2G060464] or GRMZM2G001524 or LOC100282166 [GRMZM2G060464] or GRMZM2G178576 or LOC103648617 [GRMZM2G106099] or GRMZM2G001524 or LOC103648617 [GRMZM2G106099] or GRMZM2G178576 or GRMZM2G001524 or GRMZM2G178576 or LOC100283790 [GRMZM2G013478].